# Carbon metabolism - Thioalkalivibrio paradoxus
KEGG pathway tti01200
Organism: Thioalkalivibrio paradoxus (Prokaryotes > Bacteria > other Gammaproteobacteria > Thioalkalivibrio)
Genes are placed on KEGG's reference pathway by orthology. The organism may not use every step.
Class: Pathway map

Carbon metabolism is the most basic aspect of life. This map presents an overall view of central carbon metabolism, where the number of carbons is shown for each compound denoted by a circle, excluding a cofactor (CoA, CoM, THF, or THMPT) that is replaced by an asterisk. The map contains carbon utilization pathways of glycolysis (map00010), pentose phosphate pathway (map00030), and citrate cycle (map00020), and six known carbon fixation pathways (map00710 and map00720) as well as some pathways of methane metabolism (map00680). The six carbon fixation pathways are: (1) reductive pentose phosphate cycle (Calvin cycle) in plants and cyanobacteria that perform oxygenic photosynthesis, (2) reductive citrate cycle in photosynthetic green sulfur bacteria and some chemolithoautotrophs, (3) 3-hydroxypropionate bi-cycle in photosynthetic green nonsulfur bacteria, two variants of 4-hydroxybutyrate pathways in Crenarchaeota called (4) hydroxypropionate-hydroxybutyrate cycle and (5) dicarboxylate-hydroxybutyrate cycle, and (6) reductive acetyl-CoA pathway in methanogenic bacteria.

Glycolysis (Embden-Meyerhof pathway), glucose => pyruvate (module M00001, complete in this genome):
1) alpha-D-Glucose => alpha-D-Glucose 6-phosphate. ATP + alpha-D-Glucose <=> ADP + alpha-D-Glucose 6-phosphate (R01786, EC 2.7.1.2). Catalysed by glucokinase: THITH_06275.
2) alpha-D-Glucose 6-phosphate <=> D-Fructose 6-phosphate (R13199, EC 5.3.1.9). Catalysed by glucose-6-phosphate isomerase: THITH_13600.
3) D-Fructose 6-phosphate => D-Fructose 1,6-bisphosphate. ATP + D-Fructose 6-phosphate <=> ADP + D-Fructose 1,6-bisphosphate (R00756, EC 2.7.1.11). Catalysed by ATP-dependent phosphofructokinase / diphosphate-dependent phosphofructokinase: THITH_01345, THITH_17325.
4) D-Fructose 1,6-bisphosphate <=> Glycerone phosphate + D-Glyceraldehyde 3-phosphate (R01068, EC 4.1.2.13). Catalysed by fructose-bisphosphate aldolase, class II: THITH_15930.
5) Glycerone phosphate <=> D-Glyceraldehyde 3-phosphate. D-Glyceraldehyde 3-phosphate <=> Glycerone phosphate (R01015, EC 5.3.1.1). Catalysed by triosephosphate isomerase (TIM): THITH_13005.
6) D-Glyceraldehyde 3-phosphate <=> 3-Phospho-D-glyceroyl phosphate. D-Glyceraldehyde 3-phosphate + Orthophosphate + NAD+ <=> 3-Phospho-D-glyceroyl phosphate + NADH + H+ (R01061, EC 1.2.1.12). Catalysed by glyceraldehyde 3-phosphate dehydrogenase (phosphorylating): THITH_15945.
7) 3-Phospho-D-glyceroyl phosphate <=> 3-Phospho-D-glycerate. ATP + 3-Phospho-D-glycerate <=> ADP + 3-Phospho-D-glyceroyl phosphate (R01512, EC 2.7.2.3). Catalysed by phosphoglycerate kinase: THITH_15940.
8) 3-Phospho-D-glycerate <=> 2-Phospho-D-glycerate. 2-Phospho-D-glycerate <=> 3-Phospho-D-glycerate (R01518, EC 5.4.2.12). Catalysed by 2,3-bisphosphoglycerate-independent phosphoglycerate mutase: THITH_00150.
9) 2-Phospho-D-glycerate <=> Phosphoenolpyruvate. 2-Phospho-D-glycerate <=> Phosphoenolpyruvate + H2O (R00658, EC 4.2.1.11). Catalysed by enolase 1/2/3: eno (THITH_07085).
10) Phosphoenolpyruvate => Pyruvate. ATP + Pyruvate <=> ADP + Phosphoenolpyruvate (R00200, EC 2.7.1.40). Catalysed by pyruvate kinase: THITH_11645, THITH_15935.

Citrate cycle (TCA cycle, Krebs cycle) (module M00009, complete in this genome):
1) Acetyl-CoA + Oxaloacetate <=> Citrate. Citrate + CoA <=> Acetyl-CoA + H2O + Oxaloacetate (R00351, EC 2.3.3.1). Catalysed by citrate synthase: gltA (THITH_09715).
2) Citrate => Isocitrate. Citrate <=> cis-Aconitate + H2O (R01325, EC 4.2.1.3). Catalysed by aconitate hydratase A / 2-methylisocitrate dehydratase: THITH_08790. Then: Isocitrate <=> cis-Aconitate + H2O (R01900, EC 4.2.1.3). Catalysed by aconitate hydratase A / 2-methylisocitrate dehydratase: THITH_08790. Alternatively: Citrate <=> Isocitrate (R01324, EC 4.2.1.3). Catalysed by aconitate hydratase A / 2-methylisocitrate dehydratase: THITH_08790.
3) Isocitrate => 2-Oxoglutarate. Isocitrate + NADP+ <=> Oxalosuccinate + NADPH + H+ (R01899, EC 1.1.1.42). Catalysed by isocitrate dehydrogenase: THITH_08770. Then: Oxalosuccinate <=> 2-Oxoglutarate + CO2 (R00268, EC 1.1.1.42). Catalysed by isocitrate dehydrogenase: THITH_08770. Alternatively: Isocitrate + NADP+ <=> 2-Oxoglutarate + CO2 + NADPH + H+ (R00267, EC 1.1.1.42). Catalysed by isocitrate dehydrogenase: THITH_08770.
4) 2-Oxoglutarate + Enzyme N6-(lipoyl)lysine => [Dihydrolipoyllysine-residue succinyltransferase] S-succinyldihydrolipoyllysine. 2-Oxoglutarate + Thiamin diphosphate <=> 3-Carboxy-1-hydroxypropyl-ThPP + CO2 (R00621, EC 1.2.4.2). Catalysed by 2-oxoglutarate dehydrogenase E1 component: THITH_17390. Then: 3-Carboxy-1-hydroxypropyl-ThPP + Enzyme N6-(lipoyl)lysine <=> [Dihydrolipoyllysine-residue succinyltransferase] S-succinyldihydrolipoyllysine + Thiamin diphosphate (R03316, EC 1.2.4.2). Catalysed by 2-oxoglutarate dehydrogenase E1 component: THITH_17390. Alternatively: 2-Oxoglutarate + Enzyme N6-(lipoyl)lysine <=> [Dihydrolipoyllysine-residue succinyltransferase] S-succinyldihydrolipoyllysine + CO2 (R01700, EC 1.2.4.2). Catalysed by 2-oxoglutarate dehydrogenase E1 component: THITH_17390.
5) [Dihydrolipoyllysine-residue succinyltransferase] S-succinyldihydrolipoyllysine => Succinyl-CoA + Enzyme N6-(dihydrolipoyl)lysine. Succinyl-CoA + Enzyme N6-(dihydrolipoyl)lysine <=> CoA + [Dihydrolipoyllysine-residue succinyltransferase] S-succinyldihydrolipoyllysine (R02570, EC 2.3.1.61). Catalysed by 2-oxoglutarate dehydrogenase E2 component (dihydrolipoamide succinyltransferase): THITH_17385.
6) Enzyme N6-(dihydrolipoyl)lysine => Enzyme N6-(lipoyl)lysine. Enzyme N6-(dihydrolipoyl)lysine + NAD+ <=> Enzyme N6-(lipoyl)lysine + NADH + H+ (R07618, EC 1.8.1.4). Catalysed by dihydrolipoyl dehydrogenase: THITH_14740.
7) Succinyl-CoA <=> Succinate. ATP + Succinate + CoA <=> ADP + Orthophosphate + Succinyl-CoA (R00405, EC 6.2.1.5). Catalysed by succinyl-CoA synthetase alpha subunit: THITH_14000; succinyl-CoA synthetase beta subunit: sucC (THITH_14005).
8) Succinate <=> Fumarate. Quinone + Succinate <=> Hydroquinone + Fumarate (R02164, EC 1.3.5.1). Catalysed by succinate dehydrogenase flavoprotein subunit: sdhA (THITH_09435); succinate dehydrogenase iron-sulfur subunit: sdhB (THITH_09430); succinate dehydrogenase cytochrome b subunit: THITH_09445; succinate dehydrogenase membrane anchor subunit: THITH_09440.
9) Fumarate <=> (S)-Malate. (S)-Malate <=> Fumarate + H2O (R01082, EC 4.2.1.2). Catalysed by fumarate hydratase, class II: THITH_08810.
10) (S)-Malate <=> Oxaloacetate. (S)-Malate + NAD+ <=> Oxaloacetate + NADH + H+ (R00342, EC 1.1.1.37). Catalysed by malate dehydrogenase: THITH_16370.

Pentose phosphate pathway, oxidative phase, glucose-6P => ribulose-5P (module M00006, complete in this genome):
1) beta-D-Glucose 6-phosphate => D-Glucono-1,5-lactone 6-phosphate. beta-D-Glucose 6-phosphate + NADP+ <=> D-Glucono-1,5-lactone 6-phosphate + NADPH + H+ (R02736, EC 1.1.1.363, 1.1.1.49). Catalysed by glucose-6-phosphate 1-dehydrogenase: THITH_13685. Alternatively: beta-D-Glucose 6-phosphate + NAD+ <=> D-Glucono-1,5-lactone 6-phosphate + NADH + H+ (R10907, EC 1.1.1.363). Catalysed by glucose-6-phosphate 1-dehydrogenase: THITH_13685.
2) D-Glucono-1,5-lactone 6-phosphate => 6-Phospho-D-gluconate. D-Glucono-1,5-lactone 6-phosphate + H2O <=> 6-Phospho-D-gluconate (R02035, EC 3.1.1.31). Catalysed by 6-phosphogluconolactonase: THITH_13690.
3) 6-Phospho-D-gluconate => D-Ribulose 5-phosphate. 6-Phospho-D-gluconate + NADP+ <=> D-Ribulose 5-phosphate + CO2 + NADPH + H+ (R01528, EC 1.1.1.44). Catalysed by 6-phosphogluconate dehydrogenase: THITH_13680. Alternatively: 6-Phospho-D-gluconate + NAD+ <=> D-Ribulose 5-phosphate + CO2 + NADH + H+ (R10221, EC 1.1.1.343). Catalysed by 6-phosphogluconate dehydrogenase: THITH_13680.

Glyoxylate cycle (module M00012, complete in this genome):
1) Acetyl-CoA + Oxaloacetate <=> Citrate. Reaction R00351 (gltA), as in step 1 of module M00009.
2) Citrate => cis-Aconitate. Reaction R01325 (THITH_08790), as in step 2 of module M00009.
3) cis-Aconitate => Isocitrate. Reaction R01900 (THITH_08790), as in step 2 of module M00009.
4) Isocitrate => Glyoxylate. Isocitrate <=> Succinate + Glyoxylate (R00479, EC 4.1.3.1). Catalysed by isocitrate/methylisocitrate lyase: THITH_06110.
5) Acetyl-CoA + Glyoxylate <=> (S)-Malate. (S)-Malate + CoA <=> Acetyl-CoA + H2O + Glyoxylate (R00472, EC 2.3.3.9). Catalysed by malate synthase: THITH_06140.
6) (S)-Malate <=> Oxaloacetate. Reaction R00342 (THITH_16370), as in step 10 of module M00009.

Glycine cleavage system (module M00621, complete in this genome):
1) Glycine + Lipoylprotein <=> [Protein]-S8-aminomethyldihydrolipoyllysine + CO2 (R03425, EC 1.4.4.2). Catalysed by glycine cleavage system P protein (glycine dehydrogenase) subunit 1: THITH_11400; glycine cleavage system P protein (glycine dehydrogenase) subunit 2: THITH_11395.
2) [Protein]-S8-aminomethyldihydrolipoyllysine + Tetrahydrofolate <=> Dihydrolipoylprotein + 5,10-Methylenetetrahydrofolate + Ammonia (R04125, EC 2.1.2.10). Catalysed by glycine cleavage system T protein (aminomethyltransferase): gcvT (THITH_11410).
3) Dihydrolipoylprotein => Lipoylprotein. Dihydrolipoylprotein + NAD+ <=> Lipoylprotein + NADH + H+ (R03815, EC 1.8.1.4). Catalysed by dihydrolipoyl dehydrogenase: THITH_14740.
4) From the substrate of step 2: Glycine + Tetrahydrofolate => Ammonia + 5,10-Methylenetetrahydrofolate. Glycine + Tetrahydrofolate + NAD+ <=> 5,10-Methylenetetrahydrofolate + Ammonia + CO2 + NADH + H+ (R01221, EC 1.4.1.27). Catalysed by glycine cleavage system P protein (glycine dehydrogenase) subunit 1: THITH_11400; glycine cleavage system P protein (glycine dehydrogenase) subunit 2: THITH_11395; dihydrolipoyl dehydrogenase: THITH_14740; glycine cleavage system T protein (aminomethyltransferase): gcvT; glycine cleavage system H protein: THITH_03595, THITH_11405.

Phosphate acetyltransferase-acetate kinase pathway, acetyl-CoA => acetate (module M00579, complete in this genome):
1) Acetyl-CoA <=> Acetyl phosphate. Acetyl-CoA + Orthophosphate <=> CoA + Acetyl phosphate (R00230, EC 2.3.1.8). Catalysed by phosphate acetyltransferase: THITH_07745.
2) Acetyl phosphate <=> Acetate. ATP + Acetate <=> ADP + Acetyl phosphate (R00315, EC 2.7.2.1). Catalysed by acetate kinase: THITH_07740.

Reductive pentose phosphate cycle (Calvin cycle) (module M00165, partly present):
1) CO2 + D-Ribulose 1,5-bisphosphate => 3-Phospho-D-glycerate. D-Ribulose 1,5-bisphosphate + CO2 + H2O <=> 2 3-Phospho-D-glycerate (R00024, EC 4.1.1.39). Catalysed by ribulose-bisphosphate carboxylase large chain: rbcL (THITH_12370); ribulose-bisphosphate carboxylase small chain: THITH_12365.
2) 3-Phospho-D-glycerate <=> 3-Phospho-D-glyceroyl phosphate. Reaction R01512 (THITH_15940), as in step 7 of module M00001.
3) 3-Phospho-D-glyceroyl phosphate <=> D-Glyceraldehyde 3-phosphate. Reaction R01061 (THITH_15945), as in step 6 of module M00001.
4) D-Glyceraldehyde 3-phosphate <=> Glycerone phosphate. Reaction R01015 (THITH_13005), as in step 5 of module M00001.
5) D-Glyceraldehyde 3-phosphate + Glycerone phosphate <=> D-Fructose 1,6-bisphosphate. Reaction R01068 (THITH_15930), as in step 4 of module M00001.
6) D-Fructose 1,6-bisphosphate => D-Fructose 6-phosphate. D-Fructose 1,6-bisphosphate + H2O <=> D-Fructose 6-phosphate + Orthophosphate (R00762, EC 3.1.3.11). Catalysed by fructose-1,6-bisphosphatase I: THITH_09170, THITH_17320.
7) D-Fructose 6-phosphate + D-Glyceraldehyde 3-phosphate <=> D-Erythrose 4-phosphate + D-Xylulose 5-phosphate (R01067, EC 2.2.1.1). Catalysed by transketolase: THITH_15950.
8) D-Erythrose 4-phosphate + Glycerone phosphate => Sedoheptulose 1,7-bisphosphate. Sedoheptulose 1,7-bisphosphate <=> Glycerone phosphate + D-Erythrose 4-phosphate (R01829, EC 4.1.2.13). Catalysed by fructose-bisphosphate aldolase, class II: THITH_15930.
9) From the product of step 7: D-Erythrose 4-phosphate + D-Fructose 6-phosphate <=> Sedoheptulose 7-phosphate + D-Glyceraldehyde 3-phosphate. Reaction R08575. No gene is listed for this step.
10) From the product of step 8: Sedoheptulose 1,7-bisphosphate => Sedoheptulose 7-phosphate. Reaction R01845. No gene is listed for this step.
11) Sedoheptulose 7-phosphate + D-Glyceraldehyde 3-phosphate <=> D-Ribose 5-phosphate + D-Xylulose 5-phosphate (R01641, EC 2.2.1.1). Catalysed by transketolase: THITH_15950.
12) D-Ribose 5-phosphate <=> D-Ribulose 5-phosphate (R01056, EC 5.3.1.6). Catalysed by ribose 5-phosphate isomerase A: THITH_11520.
13) From the product of step 11: D-Xylulose 5-phosphate <=> D-Ribulose 5-phosphate. D-Ribulose 5-phosphate <=> D-Xylulose 5-phosphate (R01529, EC 5.1.3.1). Catalysed by ribulose-phosphate 3-epimerase: THITH_15885.
14) D-Ribulose 5-phosphate => D-Ribulose 1,5-bisphosphate. ATP + D-Ribulose 5-phosphate <=> ADP + D-Ribulose 1,5-bisphosphate (R01523, EC 2.7.1.19). Catalysed by phosphoribulokinase: THITH_01205.

Reductive citrate cycle (Arnon-Buchanan cycle) (module M00173, partly present):
1) Acetyl-CoA <=> Pyruvate. 2 Reduced ferredoxin + Acetyl-CoA + CO2 + 2 H+ <=> 2 Oxidized ferredoxin + Pyruvate + CoA (R01196, EC 1.2.7.1). Catalysed by pyruvate ferredoxin oxidoreductase alpha subunit: THITH_06955; pyruvate ferredoxin oxidoreductase beta subunit: THITH_06950; pyruvate ferredoxin oxidoreductase gamma subunit: THITH_06960.
2) Pyruvate => Phosphoenolpyruvate. ATP + Pyruvate + H2O <=> AMP + Phosphoenolpyruvate + Orthophosphate (R00199, EC 2.7.9.2). Catalysed by pyruvate, water dikinase: THITH_01810.
3) Phosphoenolpyruvate => Oxaloacetate. Orthophosphate + Oxaloacetate <=> H2O + Phosphoenolpyruvate + CO2 (R00345, EC 4.1.1.31). Catalysed by phosphoenolpyruvate carboxylase: THITH_13610.
- Alternative to steps 2-3: Pyruvate => Oxaloacetate. ATP + Pyruvate + HCO3- <=> ADP + Orthophosphate + Oxaloacetate (R00344, EC 6.4.1.1). Catalysed by pyruvate carboxylase subunit A: THITH_07665; pyruvate carboxylase subunit B: THITH_07660.
4) Oxaloacetate <=> (S)-Malate. Reaction R00342 (THITH_16370), as in step 10 of module M00009.
5) (S)-Malate <=> Fumarate. Reaction R01082 (THITH_08810), as in step 9 of module M00009.
6) Fumarate <=> Succinate. Reaction R02164 (sdhA, sdhB, THITH_09445, THITH_09440), as in step 8 of module M00009.
7) Succinate <=> Succinyl-CoA. Reaction R00405 (THITH_14000, sucC), as in step 7 of module M00009.
8) Succinyl-CoA <=> 2-Oxoglutarate. Reaction R01197. No gene is listed for this step.
9) 2-Oxoglutarate <=> Isocitrate. Reaction R00267 (THITH_08770), as in step 3 of module M00009.
10) Isocitrate => cis-Aconitate. Reaction R01900 (THITH_08790), as in step 2 of module M00009.
11) cis-Aconitate => Citrate. Reaction R01325 (THITH_08790), as in step 2 of module M00009.
12) Citrate => (3S)-Citryl-CoA. Reaction R01322. No gene is listed for this step.
13) (3S)-Citryl-CoA => Oxaloacetate + Acetyl-CoA. Reaction R00354. No gene is listed for this step.

Formaldehyde assimilation, serine pathway (module M00346, partly present):
1) Glycine => L-Serine. 5,10-Methylenetetrahydrofolate + Glycine + H2O <=> Tetrahydrofolate + L-Serine (R00945, EC 2.1.2.1). Catalysed by glycine hydroxymethyltransferase: glyA (THITH_05105).
2) L-Serine => Hydroxypyruvate. L-Serine + Glyoxylate <=> Hydroxypyruvate + Glycine (R00588, EC 2.6.1.45). Catalysed by alanine-glyoxylate transaminase / serine-glyoxylate transaminase / serine-pyruvate transaminase: THITH_05075.
3) Hydroxypyruvate => D-Glycerate. D-Glycerate + NAD+ <=> Hydroxypyruvate + NADH + H+ (R01388, EC 1.1.1.29). Catalysed by glycerate dehydrogenase: THITH_06615.
4) D-Glycerate => 2-Phospho-D-glycerate. Reaction R08572. No gene is listed for this step.
5) 2-Phospho-D-glycerate <=> Phosphoenolpyruvate. Reaction R00658 (eno), as in step 9 of module M00001.
6) Phosphoenolpyruvate => Oxaloacetate. Reaction R00345 (THITH_13610), as in step 3 of module M00173.
7) Oxaloacetate <=> (S)-Malate. Reaction R00342 (THITH_16370), as in step 10 of module M00009.
8) (S)-Malate => L-Malyl-CoA. Reaction R01256. No gene is listed for this step.
9) L-Malyl-CoA <=> Glyoxylate. Reaction R00473. No gene is listed for this step.
10) Glyoxylate => Glycine. Reaction R00588 (THITH_05075), as in step 2 of module M00346.

Methylcitrate cycle (module M00982, partly present):
1) Oxaloacetate + Propanoyl-CoA <=> 2-Methylcitrate. Reaction R00931. No gene is listed for this step.
2) 2-Methylcitrate => 2-Methyl-trans-aconitate. Reaction R11263. No gene is listed for this step.
3) 2-Methyl-trans-aconitate => (Z)-But-2-ene-1,2,3-tricarboxylate. Reaction R11264. No gene is listed for this step.
- Alternative to steps 2-3: 2-Methylcitrate => (Z)-But-2-ene-1,2,3-tricarboxylate. 2-Methylcitrate <=> (Z)-But-2-ene-1,2,3-tricarboxylate + H2O (R04424, EC 4.2.1.79). Catalysed by 2-methylcitrate dehydratase: THITH_04910.
4) (Z)-But-2-ene-1,2,3-tricarboxylate <=> (2S,3R)-3-Hydroxybutane-1,2,3-tricarboxylate. (2S,3R)-3-Hydroxybutane-1,2,3-tricarboxylate <=> (Z)-But-2-ene-1,2,3-tricarboxylate + H2O (R04425, EC 4.2.1.99). Catalysed by aconitate hydratase A / 2-methylisocitrate dehydratase: THITH_08790.
5) (2S,3R)-3-Hydroxybutane-1,2,3-tricarboxylate <=> Succinate. (2S,3R)-3-Hydroxybutane-1,2,3-tricarboxylate <=> Pyruvate + Succinate (R00409, EC 4.1.3.30). Catalysed by isocitrate/methylisocitrate lyase: THITH_06110.
6) Succinate <=> Fumarate. Reaction R02164 (sdhA, sdhB, THITH_09445, THITH_09440), as in step 8 of module M00009.
7) Fumarate <=> (S)-Malate. Reaction R01082 (THITH_08810), as in step 9 of module M00009.
8) (S)-Malate <=> Oxaloacetate. Reaction R00342 (THITH_16370), as in step 10 of module M00009.

Serine biosynthesis, glycerate-3P => serine (module M00020, partly present):
1) 3-Phospho-D-glycerate => 3-Phosphonooxypyruvate. 3-Phospho-D-glycerate + NAD+ <=> 3-Phosphonooxypyruvate + NADH + H+ (R01513, EC 1.1.1.95). Catalysed by D-3-phosphoglycerate dehydrogenase / 2-oxoglutarate reductase: THITH_07940.
2) 3-Phosphonooxypyruvate => O-Phospho-L-serine. O-Phospho-L-serine + 2-Oxoglutarate <=> 3-Phosphonooxypyruvate + L-Glutamate (R04173, EC 2.6.1.52). Catalysed by phosphoserine aminotransferase: THITH_07935.
3) O-Phospho-L-serine => L-Serine. Reaction R00582. No gene is listed for this step.

Further reactions:
- Acetyl-CoA => Malonyl-CoA. ATP + Acetyl-CoA + HCO3- <=> ADP + Orthophosphate + Malonyl-CoA (R00742, EC 6.4.1.2). Catalysed by acetyl-CoA carboxylase, biotin carboxylase subunit: THITH_15325; acetyl-CoA carboxylase carboxyl transferase subunit alpha: THITH_07065; acetyl-CoA carboxylase carboxyl transferase subunit beta: THITH_10750; acetyl-CoA carboxylase biotin carboxyl carrier protein: THITH_15320.
- 3-Hydroxypropionyl-CoA => Propenoyl-CoA. 3-Hydroxypropionyl-CoA <=> Propenoyl-CoA + H2O (R03045, EC 4.2.1.17). Catalysed by 3-hydroxyacyl-CoA dehydrogenase / enoyl-CoA hydratase / 3-hydroxybutyryl-CoA epimerase: THITH_07010.
- Crotonoyl-CoA <=> (S)-3-Hydroxybutanoyl-CoA. (S)-3-Hydroxybutanoyl-CoA <=> Crotonoyl-CoA + H2O (R03026, EC 4.2.1.17). Catalysed by 3-hydroxyacyl-CoA dehydrogenase / enoyl-CoA hydratase / 3-hydroxybutyryl-CoA epimerase: THITH_07010.
- (S)-3-Hydroxybutanoyl-CoA <=> Acetoacetyl-CoA. (S)-3-Hydroxybutanoyl-CoA + NAD+ <=> Acetoacetyl-CoA + NADH + H+ (R01975, EC 1.1.1.35). Catalysed by 3-hydroxyacyl-CoA dehydrogenase / enoyl-CoA hydratase / 3-hydroxybutyryl-CoA epimerase: THITH_07010.
- Acetoacetyl-CoA <=> Acetyl-CoA. 2 Acetyl-CoA <=> CoA + Acetoacetyl-CoA (R00238, EC 2.3.1.9). Catalysed by acetyl-CoA C-acetyltransferase: THITH_07015, THITH_10655.
- Acetoacetyl-CoA <=> (R)-3-Hydroxybutanoyl-CoA. (R)-3-Hydroxybutanoyl-CoA + NADP+ <=> Acetoacetyl-CoA + NADPH + H+ (R01977, EC 1.1.1.36). Catalysed by acetoacetyl-CoA reductase: THITH_10670.
- D-Ribulose 1,5-bisphosphate => 2-Phosphoglycolate + 3-Phospho-D-glycerate. D-Ribulose 1,5-bisphosphate + Oxygen <=> 3-Phospho-D-glycerate + 2-Phosphoglycolate (R03140, EC 4.1.1.39). Catalysed by ribulose-bisphosphate carboxylase large chain: rbcL; ribulose-bisphosphate carboxylase small chain: THITH_12365.
- Glyoxylate + L-Glutamate => 2-Oxoglutarate + Glycine. Glycine + 2-Oxoglutarate <=> Glyoxylate + L-Glutamate (R00372, EC 2.6.1.44). Catalysed by alanine-glyoxylate transaminase / serine-glyoxylate transaminase / serine-pyruvate transaminase: THITH_05075.
- Glyoxylate => Glycine. L-Alanine + Glyoxylate <=> Pyruvate + Glycine (R00369, EC 2.6.1.44). Catalysed by alanine-glyoxylate transaminase / serine-glyoxylate transaminase / serine-pyruvate transaminase: THITH_05075.
- Acetate => Acetyl-CoA. ATP + Acetate + CoA <=> AMP + Diphosphate + Acetyl-CoA (R00235, EC 6.2.1.1). Catalysed by acetyl-CoA synthetase: THITH_12860.
- CO2 => Formate. Formate + NADP+ <=> CO2 + NADPH + H+ (R00134, EC 1.17.1.10). Catalysed by formate dehydrogenase (NADP+) beta subunit: THITH_06945.
- 10-Formyltetrahydrofolate => 5,10-Methenyltetrahydrofolate. 5,10-Methenyltetrahydrofolate + H2O <=> 10-Formyltetrahydrofolate + H+ (R01655, EC 3.5.4.9). Catalysed by methylenetetrahydrofolate dehydrogenase (NADP+) / methenyltetrahydrofolate cyclohydrolase: THITH_03930.
- 5,10-Methenyltetrahydrofolate => 5,10-Methylenetetrahydrofolate. 5,10-Methylenetetrahydrofolate + NADP+ <=> 5,10-Methenyltetrahydrofolate + NADPH (R01220, EC 1.5.1.5). Catalysed by methylenetetrahydrofolate dehydrogenase (NADP+) / methenyltetrahydrofolate cyclohydrolase: THITH_03930.
- 5,10-Methylenetetrahydrofolate => 5-Methyltetrahydrofolate. 5-Methyltetrahydrofolate + NAD+ <=> 5,10-Methylenetetrahydrofolate + NADH + H+ (R07168, EC 1.5.1.54). Catalysed by methylenetetrahydrofolate reductase (NADH): THITH_15965.
- (S)-Malate <=> Pyruvate + CO2. (S)-Malate + NADP+ <=> Pyruvate + CO2 + NADPH + H+ (R00216, EC 1.1.1.40). Catalysed by malate dehydrogenase (oxaloacetate-decarboxylating)(NADP+): THITH_03495, THITH_16365.
- L-Serine => O-Acetyl-L-serine. L-Serine + Acetyl-CoA <=> O-Acetyl-L-serine + CoA (R00586, EC 2.3.1.30). Catalysed by serine O-acetyltransferase: THITH_11935.
- D-Ribose 5-phosphate <=> 5-Phospho-alpha-D-ribose 1-diphosphate. ATP + D-Ribose 5-phosphate <=> AMP + 5-Phospho-alpha-D-ribose 1-diphosphate (R01049, EC 2.7.6.1). Catalysed by ribose-phosphate pyrophosphokinase: THITH_14780.
- 2-Oxoglutarate <=> L-Glutamate. L-Glutamate + NADP+ + H2O <=> 2-Oxoglutarate + Ammonia + NADPH + H+ (R00248, EC 1.4.1.3). Catalysed by glutamate dehydrogenase (NAD(P)+): THITH_09020.
- Pyruvate => Acetyl-CoA. Pyruvate + CoA + NAD+ <=> Acetyl-CoA + CO2 + NADH + H+ (R00209, EC 1.2.1.104). Catalysed by pyruvate dehydrogenase E1 component: aceE (THITH_14750); dihydrolipoyl dehydrogenase: THITH_14740; pyruvate dehydrogenase E2 component (dihydrolipoyllysine-residue acetyltransferase): THITH_14745.
- 2-Oxoglutarate => Succinyl-CoA. 2-Oxoglutarate + CoA + NAD+ <=> Succinyl-CoA + CO2 + NADH + H+ (R08549, EC 1.2.1.105). Catalysed by 2-oxoglutarate dehydrogenase E1 component: THITH_17390; dihydrolipoyl dehydrogenase: THITH_14740; 2-oxoglutarate dehydrogenase E2 component (dihydrolipoamide succinyltransferase): THITH_17385.
- alpha-D-Glucose 6-phosphate <=> beta-D-Fructose 6-phosphate (R02740, EC 5.3.1.9). Catalysed by glucose-6-phosphate isomerase: THITH_13600.
- L-Serine => Ammonia + Pyruvate. L-Serine <=> Pyruvate + Ammonia (R00220, EC 4.3.1.19). Catalysed by threonine dehydratase: THITH_11515.
- Formate => CO2. Formate + NAD+ <=> H+ + CO2 + NADH (R00519, EC 1.17.1.9). Catalysed by formate dehydrogenase major subunit: THITH_02110, THITH_11665, THITH_11670; formate dehydrogenase iron-sulfur subunit: THITH_02105, THITH_11675; formate dehydrogenase subunit gamma: THITH_02095, THITH_11680.

Modules complete in this genome:
- Citrate cycle, first carbon oxidation, oxaloacetate => 2-oxoglutarate (M00010)
- Citrate cycle, second carbon oxidation, 2-oxoglutarate => oxaloacetate (M00011)
- Glyoxylate cycle (M00012)
- Glycolysis, core module involving three-carbon compounds (M00002)
- PRPP biosynthesis, ribose-5P => PRPP (M00005)
- Pentose phosphate pathway, oxidative phase, glucose-6P => ribulose-5P (M00006)
- Glycolysis (Embden-Meyerhof pathway), glucose => pyruvate (M00001)
- Citrate cycle (TCA cycle, Krebs cycle) (M00009)
- Glycine cleavage system (M00621)
- Phosphate acetyltransferase-acetate kinase pathway, acetyl-CoA => acetate (M00579)
- CAM (Crassulacean acid metabolism), dark (M00168)
- Pyruvate oxidation, pyruvate => acetyl-CoA (M00307)
